546.470 (emmamglass/ProbioticsAndWomensHealth): Phenylpropanoid biosynthesis
Organism: Citrobacter freundii
3 reactions and 5 genes.
The model file names no subsystems; reactions are grouped by the subsystem or pathway that their identifiers have in BiGG, VMH, KEGG or MetaCyc, so a group may be only a fragment of its pathway.
Gene identifiers with a prefix, such as cyo:CD187_07605, appear to be sequence matches in KEGG and can belong to other species.

- 4-Coumarate + H+ -> 4-Vinylphenol + CO2 in the cytosol. phenylacrylic acid decarboxylase (EC 4.1.1.-), encoded by cyo:CD187_07605 or cfd:CFNIH1_00720.
- Caffeate + H+ -> 3,4-Dihydroxystyrene + CO2 in the cytosol. rxn02415 (EC 4.1.1.-), encoded by cyo:CD187_07605 or cfd:CFNIH1_00720.
- beta-D-Glucosyl-2-coumarinate + H2O <-> 2-Coumarinate + beta-D-Glucose in the cytosol. Beta-D-Glucosyl-2-Coumarinate Glucohydrolase (EC 3.2.1.21), encoded by now:GBF35_11770 or noa:BKM31_32915 or cpot:FOB25_19560.